Lipid Metabolism in an organism or community that the file does not name
Subsystem of M8_S152.asm1 (Gibbons-Lab/2023_cdiff_venturelli), a genome-scale metabolic model of an organism or community that the file does not name. It holds 5 reactions and 2 genes.
The model file names no subsystems; reactions are grouped by the subsystem or pathway that their identifiers have in BiGG, VMH, KEGG or MetaCyc, so a group may be only a fragment of its pathway.

1. Glycerophosphodiester phosphodiesterase (Glycerophosphocholine) (GPDDA1_1)
   Sn-Glycero-3-phosphocholine + H2O => Choline + Glycerol 3-phosphate + H+  (extracellular space)
   Genes: M8_S152_k141_128_8

2. Glycerophosphodiester phosphodiesterase (Glycerophosphoethanolamine) (GPDDA2_1)
   Glycerophosphoglycerol + H2O => Glycerol 3-phosphate + Glycerol + H+  (extracellular space)
   Genes: M8_S152_k141_128_8

3. Glycerophosphodiester phosphodiesterase (Glycerophosphoserine) (GPDDA3_1)
   Glycerophosphoserine + H2O => Glycerol 3-phosphate + H+ + L-Serine  (extracellular space)
   Genes: M8_S152_k141_128_8

4. Glycerophosphodiester phosphodiesterase (Glycerophosphoglycerol) (GPDDA4_1)
   Glycerophosphoglycerol [extracellular space] + H2O [cytosol] => Glycerol 3-phosphate [cytosol] + Glycerol [cytosol] + H+ [cytosol]
   Genes: M8_S152_k141_128_8

5. NAD diphosphatase, peroxisomal (NADDPp_1)
   H2O + Nicotinamide adenine dinucleotide <=> AMP + NMN + 2 H+  (cytosol)
   Genes: M8_S152_k141_112_122

Genes: M8_S152_k141_128_8, M8_S152_k141_112_122